Organism: Escherichia coli E24377A
Category: Metabolite Pathway / Metabolic
Propagated by homology from SMP0002036

Summary:
E. coli K-12 can utilize six existing hexitols as source of carbon and energy. Hexitols can enter bacterial cell by specific phosphotransferase system, which is consisted of mannose permease IID component, mannose permease IIC component and PTS system mannose-specific EIIAB component. Sorbitol-6-phosphate will be converted to fructose 6-phosphate by sorbitol-6-phosphate dehydrogenase with cofactor NAD. Sorbitol-6-phosphate will be transformed into β-D-Fructose 6-phosphate spontaneously, which the later product will undergo glycolysis I.

References:
PMID 3553176, PMID 9205837, PMID 9278503, PMID 2457575, PMID 2411636, PMID 2960675, PMID 2951378, PMID 9097040

Pathway: D-Sorbitol Degradation II (SMP0354194)